NAD metabolism in Escherichia coli P0299438 4
Subsystem of AGORA2 Escherichia coli P0299438 4, a genome-scale metabolic model of Escherichia coli P0299438 4, version 2.01. It holds 18 reactions and 16 genes.

1. L-aspartate oxidase (ASPO1), EC 1.4.3.16
   L-aspartate + H2O + O2 -> Hydrogen peroxide + Ammonium + Oxaloacetate  (cytosol)
   Genes: ECP02994384_RS15065

2. L-aspartate oxidase (ASPO5), EC 1.4.3.16
   L-aspartate + Fumarate -> H+ + Iminoaspartate + Succinate  (cytosol)

3. quinolinate synthase (QULNS), EC 4.1.99.-
   Dihydroxyacetone phosphate + Iminoaspartate -> 2 H2O + phosphate + quinolinate(2-)  (cytosol)
   Genes: 1116039.3.816.peg

4. Nicotinate-Nucleotide Diphosphorylase (Carboxylating) (NNDPR), EC 2.4.2.19
   2 H+ + 5-Phospho-alpha-D-ribose 1-diphosphate + quinolinate(2-) -> CO2 + Nicotinate D-ribonucleotide + Diphosphate  (cytosol)
   Genes: 1116039.3.115.peg

5. Nicotinate-Nucleotide Adenylyltransferase (NNATr), EC 2.7.7.1, 2.7.7.18
   ATP + H+ + Nicotinate D-ribonucleotide -> Deamino-NAD+ + Diphosphate  (cytosol)
   Genes: 1116039.3.711_4.peg

6. NAD synthase (nh3) (NADS1), EC 6.3.1.5, 6.3.5.1
   ATP + Deamino-NAD+ + Ammonium -> AMP + H+ + NAD+ + Diphosphate  (cytosol)
   Genes: 1116039.3.2010.peg

7. Nicotinate-nucleotide dimethylbenzimidazole phosphoribosyltransferase (NNDMBRT), EC 2.4.2.21
   5,6-Dimethylbenzimidazole + Nicotinate D-ribonucleotide -> N1-(5-Phospho-alpha-D-ribosyl)-5,6-dimethylbenzimidazole + H+ + Nicotinate  (cytosol)
   Genes: ECP02994384_RS11725

8. NAPRTase (NAPRT), EC 2.4.2.11
   H+ + Nicotinate + 5-Phospho-alpha-D-ribose 1-diphosphate -> Nicotinate D-ribonucleotide + Diphosphate  (cytosol)
   Genes: ECP02994384_RS05750

9. Nicotinate D-Ribonucleotide Phosphohydrolase (NT5C), EC 3.1.3.-, 3.1.3.5
   H2O + Nicotinate D-ribonucleotide -> Nicotinate D-ribonucleoside + phosphate  (cytosol)
   Genes: ECP02994384_RS02815

10. nucleotide phosphatase (NP1_r), EC 2.4.2.1
   H+ + Nicotinate + alpha-D-Ribose 1-phosphate <-> Nicotinate D-ribonucleoside + phosphate  (cytosol)
   Genes: ECP02994384_RS25335

11. L-aspartate oxidase (ASPO6), EC 1.4.3.16
   L-aspartate + O2 -> Hydrogen peroxide + H+ + Iminoaspartate  (cytosol)
   Genes: 1116039.3.2985.peg

12. NAD Kinase (NADK), EC 2.7.1.23
   ATP + NAD+ -> ADP + H+ + NADP+  (cytosol)
   Genes: ECP02994384_RS15295

13. NAD kinase (dTTP) (NADK2), EC 2.7.1.23
   dTTP + NAD+ -> dTDP + H+ + NADP+  (cytosol)
   Genes: ECP02994384_RS15295

14. nicotinamide-nucleotide adenylyltransferase (NMNAT), EC 2.7.7.1, 2.7.7.18
   ATP + H+ + NMN -> NAD+ + Diphosphate  (cytosol)
   Genes: ECP02994384_RS25365

15. NMN phosphatase (NMNPH), EC 3.1.3.2
   ADP + H+ + NMN -> ATP + N-Ribosylnicotinamide  (cytosol)
   Genes: ECP02994384_RS25365

16. Purine-Nucleoside Phosphorylase (PNP), EC 2.4.2.-, 2.4.2.1
   phosphate + N-Ribosylnicotinamide <-> H+ + Nicotinamide + alpha-D-Ribose 1-phosphate  (cytosol)
   Genes: ECP02994384_RS25335

17. nicotinamidase (NNAM), EC 3.5.1.19
   H2O + Nicotinamide -> Nicotinate + Ammonium  (cytosol)
   Genes: ECP02994384_RS10350

18. NAD(P) transhydrogenase (B-specific) (THD1), EC 1.6.1.1
   NAD+ + NADPH <-> NADH + NADP+  (cytosol)
   Genes: ECP02994384_RS22810 or ECP02994384_RS09485 or ECP02994384_RS09480

Genes: ECP02994384_RS15065, 1116039.3.2985.peg, ECP02994384_RS15295, 1116039.3.2010.peg, ECP02994384_RS05750, ECP02994384_RS25365, ECP02994384_RS10350, 1116039.3.711_4.peg, ECP02994384_RS11725, 1116039.3.115.peg, ECP02994384_RS25335, ECP02994384_RS02815, 1116039.3.816.peg, ECP02994384_RS22810, ECP02994384_RS09485, ECP02994384_RS09480